Selenocompound metabolism in Mycobacterium abscessus (strain ATCC 19977 / DSM 44196)
Subsystem of Path2Models BMID000000140460, a genome-scale metabolic model of Mycobacterium abscessus (strain ATCC 19977 / DSM 44196). It holds 11 reactions and 16 genes.
The model assigns no subsystems; reactions are grouped by the KEGG pathway of their KEGG reaction, so a group may be only a fragment of its pathway. Arrows are two-way because the pipeline did not curate directions.

- 2 H(+) + 3 H2O + 3 NADP(+) + hydrogen selenide <-> 5 H(+) + selenous acid + 3 NADPH in the intracellular. Hydrogen selenide:NADP+ oxidoreductase (EC 1.8.1.2, 1.8.1.9), encoded by trxB [MAB_4940].
- H(+) + selenous acid + 4 glutathione <-> glutathione disulfide(2-) + 3 H2O + selenodiglutathione(2-) in the intracellular. R09367, no gene assigned.
- H(+) + L-alanine zwitterion + an oxidized electron acceptor + hydrogen selenide <-> AH2 + L-selenocysteine zwitterion in the intracellular. L-selenocysteine selenide-lyase (L-alanine-forming) (EC 4.4.1.16), encoded by MAB_RS01245 [MAB_0217c] or MAB_RS13935 [MAB_2746c].
- H(+) + O-phosphonato-L-homoserine(2-) + L-selenocysteine zwitterion <-> H(+) + L-selenocystathionine + phosphate in the intracellular. O-phosphorylhomoserine:selenocysteine Se-(3-amino-3-carboxypropyl)transferase (EC 2.5.1.-, 2.5.1.48), encoded by MAB_RS06230 [MAB_1197].
- H(+) + L-selenocystathionine + succinate(2-) <-> L-selenocysteine zwitterion + O-succinyl-L-homoserinate(1-) in the intracellular. O4-succinyl-L-homoserine:L-selenocysteine Se-(3-amino-3-carboxypropyl)transferase (EC 2.5.1.48), encoded by MAB_RS06230 [MAB_1197].
- 2 H(+) + selenic acid + ATP <-> 2 H(+) + diphosphate(3-) + adenosine 5'-phosphoselenate in the intracellular. ATP:selenate adenylyltransferase (EC 2.7.7.4), encoded by cysC [MAB_1544c] or cysD [MAB_1545c] or MAB_RS08555 [MAB_1659c] or cysD [MAB_1660c] or cysD [MAB_4181] or cysC [MAB_4182] or MetaCyc_GJTG_1553_MONOMER or MetaCyc_GJTG_1671_MONOMER or MetaCyc_GJTG_4200_MONOMER or MetaCyc_GJTG_4201_MONOMER.
- diphosphate(3-) + AMP + Sem-tRNA(Met) <-> L-selenomethionine + ATP + tRNA(Met) in the intracellular. Selenomethionine:tRNAMet ligase (AMP-forming) (EC 6.1.1.10), encoded by metG [MAB_1128c].
- NH4(+) + 2-oxobutanoate + methylselenol <-> L-selenomethionine + H2O in the intracellular. Selenomethionine methanethiol-lyase (deaminating) (EC 4.4.1.1, 4.4.1.11), encoded by MAB_RS16655 [MAB_3287c].
- 5 H(+) + L-selenomethionine + tetrahydropteroyltri-L-glutamate(4-) <-> 5 H(+) + selenohomocysteine + 5-methyltetrahydropteroyltri-L-glutamate(4-) in the intracellular. 5-methyltetrahydropteroyltri-L-glutamate:L-selenohomocysteine Se-methyltransferase (EC 2.1.1.13, 2.1.1.14), encoded by metH [MAB_2129] or metE [MAB_4623c] or MetaCyc_GJTG_4639_MONOMER.
- H2O + Se-methyl-L-selenocysteine zwitterion <-> NH4(+) + pyruvate + methylselenol in the intracellular. Se-methyl-L-selenocysteine methaneselenol-lyase (deaminating; pyruvate-forming) (EC 4.4.1.16), encoded by MAB_RS01245 [MAB_0217c] or MAB_RS13935 [MAB_2746c].
- 2 H2O + 2 NADP(+) + methylselenol <-> 2 H(+) + Methylselenic acid + 2 NADPH in the intracellular. methaneselenol:NADP+ oxidoreductase (EC 1.8.1.9), encoded by trxB [MAB_4940].